One subsystem of Saccharomyces_cerevisiae_(baker's_yeast)_SEED_model (yw595/SEED), a genome-scale metabolic model of Saccharomyces cerevisiae: 8 reactions and 5 genes.
The model file names no subsystems; reactions are grouped by the subsystem or pathway that their identifiers have in BiGG, VMH, KEGG or MetaCyc, so a group may be only a fragment of its pathway.

1. ATP:4-amino-5-hydroxymethyl-2-methylpyrimidine 5-phosphotransferase, EC 2.7.1.49
   ATP + Toxopyrimidine <=> ADP + 4-Amino-5-phosphomethyl-2-methylpyrimidine  (cytosol)
   Genes: (THI20 [YOL055C]) or (THI21 [YPL258C]) or (THI22 [YPR121W])

2. ATP:4-amino-2-methyl-5-phosphomethylpyrimidine phosphotransferase, EC 2.7.4.7
   ATP + 4-Amino-5-phosphomethyl-2-methylpyrimidine <=> ADP + 4-Amino-2-methyl-5-diphosphomethylpyrimidine  (cytosol)
   Genes: THI20 [YOL055C]

3. 2-Methyl-4-amino-5-hydroxymethylpyrimidine-diphosphate:4-methyl-5-, EC 2.5.1.3
   H+ + 4-Methyl-5--2-phosphoethyl-thiazole + 4-Amino-2-methyl-5-diphosphomethylpyrimidine <=> PPi + Thiamine phosphate  (cytosol)
   Genes: THI6 [YPL214C]

4. ATP:thiamin-phosphate phosphotransferase, EC 2.7.4.16
   ATP + Thiamine phosphate <=> ADP + TPP  (cytosol)
   Genes: unknown gene

5. ATP:thiamin pyrophosphotransferase, EC 2.7.6.2
   ATP + Thiamin <=> AMP + TPP  (cytosol)
   Genes: THI80 [YOR143C]

6. ATP:thiamin pyrophosphotransferase, EC 2.7.4.15
   ATP + TPP <=> ADP + Thiamin triphosphate  (cytosol)
   Genes: THI80 [YOR143C]

7. thiamin phosphatase, extracellular, EC 3.1.3.-
   H2O + Thiamine phosphate => Phosphate + H+ + Thiamin  (cytosol)
   Genes: unknown gene

8. ATP:4-methyl-5-(2-hydroxyethyl)-thiazole 2-phosphotransferase, EC 2.7.1.50
   ATP + 4-Methyl-5--2-hydroxyethyl-thiazole <=> ADP + 4-Methyl-5--2-phosphoethyl-thiazole  (cytosol)
   Genes: THI6 [YPL214C]

Genes: THI20, THI21, THI22, THI6, THI80

Subsystem: Thiamine metabolism